1196162.3 (emmamglass/PATHGENN): Phenylalanine metabolism
Organism: Listeria monocytogenes serotype 4b str. 10-0809
15 reactions and 23 genes.
The model file names no subsystems; reactions are grouped by the subsystem or pathway that their identifiers have in BiGG, VMH, KEGG or MetaCyc, so a group may be only a fragment of its pathway.
Gene identifiers with a prefix, such as amo:Anamo_0184, appear to be sequence matches in KEGG and can belong to other species.

- (E)-Cinnamate + NADH + H+ <-> Phenylpropanoate + NAD in the cytosol. Phenylpropanoate:NAD+ delta2-oxidoreductase (EC 1.3.1.31), encoded by amo:Anamo_0184 or tep:TepRe1_1798.
- NAD + CoA + Acetaldehyde <-> NADH + Acetyl-CoA + H+ in the cytosol. Acetaldehyde Dehydrogenase (Acetylating) (EC 1.2.1.10), encoded by lmf:LMOf2365_1656 or lmn:LM5578_1252.
- Acetyl-CoA + Succinyl-CoA <-> 3-Oxoadipyl-CoA + CoA in the cytosol. Succinyl-CoA:acetyl-CoA C-acyltransferase (EC 2.3.1.-, 2.3.1.16, 2.3.1.174), no gene assigned.
- (3S)-3-Hydroxyadipyl-CoA + NAD <-> NADH + H+ + 3-Oxoadipyl-CoA in the cytosol. (S)-3-hydroxyacyl-CoA:NAD+ oxidoreductase (EC 1.1.1.157, 1.1.1.35), no gene assigned.
- Caffeoyl-CoA + S-Adenosyl-L-methionine <-> Feruloyl-CoA + S-Adenosyl-homocysteine + H+ in the cytosol. Caffeoyl-CoA O-methyltransferase (EC 2.1.1.104), encoded by bce:BC4378.
- (3S)-3-Hydroxyadipyl-CoA <-> 5-Carboxy-2-pentenoyl-CoA + H2O in the cytosol. 2,3-Dehydroadipyl-Coa Hydratase (EC 4.2.1.17), encoded by dex:HWD60_13890.
- Hippurate + H2O <-> Glycine + Benzoate in the cytosol. N-Benzoylglycine amidohydrolase (EC 3.5.1.32), encoded by pao:Pat9b_5808 or alf:CFBP5473_01415.
- Pyruvate + Acetaldehyde <-> 4-Hydroxy-2-oxovalerate in the cytosol. 4-Hydroxy-2-Oxopentanoate Pyruvate-Lyase (Acetaldehyde-Forming) (EC 4.1.3.39), no gene assigned.
- CoA + PACT + ATP -> PPi + AMP + Phenylacetyl-CoA + 2 H+ in the cytosol. Phenylacetate-Coa Ligase (EC 6.2.1.30), encoded by dba:Dbac_1405 or dalk:DSCA_28400 or dwd:DSCW_47150 or dov:DSCO28_35770.
- 2 Chinone + H2O + Phenylacetyl-CoA <-> Phenylglyoxylyl-CoA + 2 Quinol in the cytosol. phenylacetyl-CoA:quinone oxidoreductase (EC 1.17.5.1), encoded by aza:AZKH_2905.
- H2O + Phenylglyoxylyl-CoA -> Benzoylformate + CoA + H+ in the cytosol. phenylglyoxylyl-CoA hydrolase (EC 3.1.2.25), encoded by aza:AZKH_2905.
- 2-Phenylacetamide + H2O + H+ <-> NH3 + PACT in the cytosol. 2-phenylacetamide amidohydrolase (EC 3.5.1.4), encoded by lmf:LMOf2365_2576 or lagg:B0E33_10030 or fbt:D770_25305 or lmf:LMOf2365_0866.
- D-Phenylalanine + 2-Oxoglutarate <-> Phenylpyruvate + D-Glutamate in the cytosol. D-Phenylalanine:2-oxoglutarate aminotransferase (EC 2.6.1.21), encoded by lmf:LMOf2365_1641.
- L-Glutamate + Phenylpyruvate <-> 2-Oxoglutarate + L-Phenylalanine in the cytosol. Phenylalanine Transaminase (EC 2.6.1.1, 2.6.1.5, 2.6.1.57), encoded by srd:SD10_01250 or lmf:LMOf2365_1926 or pfu:PF0522 or lmf:LMOf2365_1954 or mdv:C5Q96_00430.
- O2 + L-Phenylalanine -> 2-Phenylacetamide + H2O + CO2 in the cytosol. L-Phenylalanine:oxygen 2-oxidoreductase (decarboxylating) (EC 1.11.1.21, 1.11.1.7, 1.13.12.9), no gene assigned.

Genes: dba:Dbac_1405, dalk:DSCA_28400, dwd:DSCW_47150, dov:DSCO28_35770, amo:Anamo_0184, tep:TepRe1_1798, lmf:LMOf2365_2576, lagg:B0E33_10030, fbt:D770_25305, lmf:LMOf2365_0866, lmf:LMOf2365_1641, srd:SD10_01250, lmf:LMOf2365_1926, pfu:PF0522, lmf:LMOf2365_1954, mdv:C5Q96_00430, lmf:LMOf2365_1656, lmn:LM5578_1252, bce:BC4378, dex:HWD60_13890, pao:Pat9b_5808, alf:CFBP5473_01415, aza:AZKH_2905